SRR9205640.asm1 (Gibbons-Lab/2021_microbiome_course_data): Citric Acid Cycle
Organism: an organism or community that the file does not name
16 reactions and 21 genes.
The model file names no subsystems; reactions are grouped by the subsystem or pathway that their identifiers have in BiGG, VMH, KEGG or MetaCyc, so a group may be only a fragment of its pathway.

1. Oxoglutarate dehydrogenase (dihydrolipoamide S-succinyltransferase), EC 2.3.1.61
   CoA + S Succinyldihydrolipoamide => Dihydrolipoamide + Succinyl-CoA  (cytosol)
   Genes: k141_56_137

2. Succinyl-CoA synthetase (ADP-forming), EC 6.2.1.5
   ATP + CoA + Succinate <=> ADP + Phosphate + Succinyl-CoA  (cytosol)
   Genes: k141_10_11 or (k141_5_17 and k141_5_18)

3. FRD, EC 1.3.5.1
   FADH2 + Fumarate => FAD + Succinate  (cytosol)
   Genes: k141_10_15

4. Fumarate reductase
   Fumarate + Menaquinol 8 => Menaquinone 8 + Succinate  (cytosol)
   Genes: k141_10_15 or k141_10_72

5. Fumarate reductase, EC 1.3.99.1
   2-Demethylmenaquinol 8 + Fumarate => 2-Demethylmenaquinone 8 + Succinate  (cytosol)
   Genes: k141_10_15 or k141_10_72

6. Fumarase, EC 4.2.1.2
   Fumarate + H2O <=> L-Malate  (cytosol)
   Genes: k141_19_81 or k141_61_206

7. Malate dehydrogenase, EC 1.1.1.299, 1.1.1.37
   L-Malate + NAD+ <=> H+ + NADH + Oxaloacetate  (cytosol)
   Genes: k141_47_38

8. Citrate synthase, EC 2.3.3.1, 2.3.3.16, 2.3.3.3
   Acetyl-CoA + H2O + Oxaloacetate => Citrate + CoA + H+  (cytosol)
   Genes: k141_41_160

9. Aconitate hydratase, EC 4.2.1.3
   Citrate <=> Isocitrate  (cytosol)
   Genes: k141_41_158 or (k141_63_94 and k141_63_96)

10. Aconitase (half-reaction B, Isocitrate hydro-lyase), EC 4.2.1.3
   Cis-Aconitate + H2O <=> Isocitrate  (cytosol)
   Genes: k141_41_158

11. Isocitrate dehydrogenase (NADP), EC 1.1.1.42
   Isocitrate + NADP+ <=> 2-Oxoglutarate + CO2 + NADPH  (cytosol)
   Genes: k141_41_159

12. 2-Oxogluterate dehydrogenase, EC 1.2.1.52, 1.2.4.2, 1.8.1.4, 2.3.1.61
   2-Oxoglutarate + CoA + NAD+ => CO2 + NADH + Succinyl-CoA  (cytosol)
   Genes: k141_10_13 or k141_56_139 or k141_8_21 or (k141_10_13 and k141_56_137) or (k141_10_13 and k141_56_139) or (k141_56_137 and k141_56_139)

13. MNXR84838
   2-Oxoglutarate + CoA + 2 Oxidized ferredoxin => CO2 + 2 Reduced ferredoxin + H+ + Succinyl-CoA  (cytosol)
   Genes: k141_15_72 and k141_15_73

14. 2 oxoglutarate decarboxylase, EC 4.1.1.71
   2-Oxoglutarate + H+ => CO2 + Succinic semialdehyde  (cytosol)
   Genes: k141_63_42 or k141_8_138

15. Aconitase (half-reaction A, Citrate hydro-lyase), EC 4.2.1.3
   Citrate <=> Cis-Aconitate + H2O  (cytosol)
   Genes: k141_41_158

16. Succinate dehydrogenase, EC 1.3.5.1
   FADH2 + Fumarate => FAD + Succinate  (cytosol)
   Genes: k141_10_15 or k141_10_72

Genes: k141_41_158, k141_63_94, k141_63_96, k141_10_13, k141_56_139, k141_8_21, k141_56_137, k141_41_160, k141_10_15, k141_10_72, k141_19_81, k141_61_206, k141_41_159, k141_15_72, k141_15_73, k141_47_38, k141_63_42, k141_8_138, k141_10_11, k141_5_17, k141_5_18